One subsystem of KBase model GCF_000017425.1, a genome-scale metabolic model of Bacillus cytotoxicus NVH 391-98: 22 reactions and 29 genes.
The model file names no subsystems; reactions are grouped by the subsystem or pathway that their identifiers have in BiGG, VMH, KEGG or MetaCyc, so a group may be only a fragment of its pathway.

1. ATP:oxaloacetate carboxy-lyase (transphosphorylating;phosphoenolpyruvate-forming), EC 4.1.1.49
   ATP + Oxaloacetate -> ADP + CO2 + Phosphoenolpyruvate  (cytosol)
   Genes: pckA [BCER98_RS17300]

2. ATP:pyruvate 2-O-phosphotransferase, EC 2.7.1.40
   ATP + Pyruvate <-> ADP + Phosphoenolpyruvate + H+  (cytosol)
   Genes: pyk [BCER98_RS16545]

3. 2-phospho-D-glycerate hydro-lyase (phosphoenolpyruvate-forming), EC 4.2.1.11
   2-Phospho-D-glycerate <-> H2O + Phosphoenolpyruvate  (cytosol)
   Genes: eno [BCER98_RS18575]

4. Salicin 6-phosphate glucohydrolase, EC 3.2.1.86
   H2O + Salicin-6P -> beta-D-Glucose 6-phosphate + Saligenin  (cytosol)
   Genes: celF [BCER98_RS18935] and BCER98_RS04390

5. beta-D-Glucose 6-phosphate ketol-isomerase, EC 5.3.1.9
   beta-D-Glucose 6-phosphate <-> D-fructose-6-phosphate  (cytosol)
   Genes: BCER98_RS17760

6. ATP:beta-D-glucose 6-phosphotransferase, EC 2.7.1.1, 2.7.1.2
   ATP + beta-D-Glucose <-> ADP + H+ + beta-D-Glucose 6-phosphate  (cytosol)
   Genes: glcK [BCER98_RS15085]

7. alpha-D-Glucose 6-phosphate ketol-isomerase, EC 5.1.3.15, 5.3.1.9
   D-glucose-6-phosphate <-> beta-D-Glucose 6-phosphate  (cytosol)
   Genes: BCER98_RS17760

8. (S)-Lactate:NAD+ oxidoreductase, EC 1.1.1.27
   NAD + L-Lactate <-> NADH + Pyruvate + H+  (cytosol)
   Genes: BCER98_RS17615 and BCER98_RS18165 and BCER98_RS07790

9. pyruvate:thiamin diphosphate acetaldehydetransferase (decarboxylating), EC 1.2.4.1, 2.2.1.6, 4.1.1.1
   Pyruvate + TPP + H+ -> CO2 + 2-Hydroxyethyl-ThPP  (cytosol)
   Genes: (ilvB [BCER98_RS06055] and ilvN [BCER98_RS06060]) or (pdhB [BCER98_RS13525] and pdhA [BCER98_RS13530])

10. 2-(alpha-Hydroxyethyl)thiamine diphosphate:lipoamide, EC 1.2.4.1
   Lipoamide + 2-Hydroxyethyl-ThPP <-> TPP + S-Acetyldihydrolipoamide  (cytosol)
   Genes: pdhB [BCER98_RS13525] and pdhA [BCER98_RS13530]

11. acetyl-CoA:enzyme N6-(dihydrolipoyl)lysine S-acetyltransferase, EC 2.3.1.12
   Acetyl-CoA + Dihydrolipoamide <-> CoA + S-Acetyldihydrolipoamide  (cytosol)
   Genes: BCER98_RS13520

12. glycogen synthase (ADPGlc), EC 2.4.1.21
   ADPglucose + glycogen(n-1) <-> ADP + Glycogen  (cytosol)
   Genes: glgA [BCER98_RS17595]

13. Arbutin 6-phosphate glucohydrolase, EC 3.2.1.86
   H2O + Arbutin-6P -> Quinol + beta-D-Glucose 6-phosphate  (cytosol)
   Genes: celF [BCER98_RS18935] and BCER98_RS04390

14. 2-Phospho-D-glycerate 2,3-phosphomutase, EC 5.4.2.1, 5.4.2.11, 5.4.2.12
   2-Phospho-D-glycerate <-> 3-Phosphoglycerate  (cytosol)
   Genes: gpmA [BCER98_RS09285] or gpmI [BCER98_RS18580]

15. ATP:3-phospho-D-glycerate 1-phosphotransferase, EC 2.7.2.3
   ATP + 3-Phosphoglycerate <-> ADP + 1,3-Bisphospho-D-glycerate  (cytosol)
   Genes: BCER98_RS18590

16. D-Glyceraldehyde-3-phosphate:NAD+ oxidoreductase(phosphorylating), EC 1.2.1.12, 1.2.1.59
   NAD + Phosphate + Glyceraldehyde3-phosphate <-> NADH + H+ + 1,3-Bisphospho-D-glycerate  (cytosol)
   Genes: gap [BCER98_RS18595]

17. D-Glyceraldehyde-3-phosphate:NADP+ oxidoreductase(phosphorylating), EC 1.2.1.13, 1.2.1.59
   NADPH + H+ + 1,3-Bisphospho-D-glycerate -> NADP + Phosphate + Glyceraldehyde3-phosphate  (cytosol)
   Genes: BCER98_RS16475

18. D-glyceraldehyde-3-phosphate aldose-ketose-isomerase, EC 5.3.1.1
   Glyceraldehyde3-phosphate <-> Glycerone-phosphate  (cytosol)
   Genes: tpiA [BCER98_RS18585]

19. D-glyceraldehyde 3-phosphate:NADP+ oxidoreductase, EC 1.2.1.9
   H2O + NADP + Glyceraldehyde3-phosphate -> NADPH + 2 H+ + 3-Phosphoglycerate  (cytosol)
   Genes: BCER98_RS03895

20. Ethanol:NAD+ oxidoreductase, EC 1.1.1.1, 1.1.1.71
   NAD + Ethanol <-> NADH + H+ + Acetaldehyde  (cytosol)
   Genes: adhP [BCER98_RS04315]

21. Acetaldehyde:NAD+ oxidoreductase, EC 1.2.1.3, 1.2.1.5
   H2O + NAD + Acetaldehyde -> NADH + Acetate + 2 H+  (cytosol)
   Genes: BCER98_RS07770 and BCER98_RS05480 and BCER98_RS11350 and BCER98_RS04295

22. Acetate:CoA ligase (AMP-forming), EC 6.2.1.1
   ATP + CoA + Acetate <-> PPi + AMP + Acetyl-CoA + H+  (cytosol)
   Genes: acsA [BCER98_RS16795]

Genes: pckA, pdhB, pdhA, pyk, celF, BCER98_RS04390, gap, BCER98_RS07770, BCER98_RS05480, BCER98_RS11350, BCER98_RS04295, BCER98_RS17760, BCER98_RS17615, BCER98_RS18165, BCER98_RS07790, tpiA, glgA, BCER98_RS13520, glcK, BCER98_RS18590, gpmA, gpmI, adhP, ilvB, ilvN, eno, acsA, BCER98_RS16475, BCER98_RS03895

Subsystem: Glycolysis / Gluconeogenesis